tRNA charging in an organism or community that the file does not name
Subsystem of ModelinRefCondition_pqh2_p (SystemsBioinformatics/cbmpy), a genome-scale metabolic model of an organism or community that the file does not name. It holds 19 reactions.
The model file names no subsystems; reactions are grouped by the subsystem or pathway that their identifiers have in BiGG, VMH, KEGG or MetaCyc, so a group may be only a fragment of its pathway.

reaction | equation | compartment | EC | gene rule | PMID
SERTRS: Seryl-tRNA synthetase | ATP + L-Serine + tRNA(Ser) => Diphosphate + AMP + L-Seryl-tRNA(Ser) | cytosol | 6.1.1.11 | - | -
THRTRS: Threonyl-tRNA synthetase | ATP + L-Threonine + tRNA(Thr) => Diphosphate + AMP + L-Threonyl-tRNA(Thr) | cytosol | 6.1.1.3 | - | -
PROTRS: Prolyl-tRNA synthetase | ATP + L-Proline + tRNA(Pro) => Diphosphate + AMP + L-Prolyl-tRNA(Pro) | cytosol | 6.1.1.15 | - | -
TRPTRS: Tryptophanyl-tRNA synthetase | ATP + L-Tryptophan + tRNA(Trp) => Diphosphate + AMP + L-Tryptophanyl-tRNA(Trp) | cytosol | 6.1.1.2 | - | -
ASPTRS: Aspartyl-tRNA synthetase | ATP + L-Aspartate + tRNA(Asp) => Diphosphate + AMP + L-Aspartyl-tRNA(Asp) | cytosol | 6.1.1.12, 6.1.1.23 | - | -
ALATRS: Alanyl-tRNA synthetase | ATP + L-Alanine + tRNA(Ala) => Diphosphate + AMP + L-Alanyl-tRNA(Ala) | cytosol | 6.1.1.7 | - | -
ASNTRS: Asparaginyl-tRNA synthetase | ATP + L-Asparagine + tRNA(Asn) => Diphosphate + AMP + L-Asparaginyl-tRNA(Asn) | cytosol | 6.1.1.22 | - | -
ARGTRS: Arginyl-tRNA synthetase | ATP + L-Arginine + tRNA(Arg) => Diphosphate + AMP + L-Arginyl-tRNA(Arg) | cytosol | 6.1.1.19 | - | -
LYSTRS: Lysyl-tRNA synthetase | ATP + L-Lysine + tRNA(Lys) => Diphosphate + AMP + L-Lysine-tRNA (Lys) | cytosol | 6.1.1.6 | - | -
ILETRS: Isoleucyl-tRNA synthetase | ATP + L-Isoleucine + tRNA(Ile) => Diphosphate + AMP + L-Isoleucyl-tRNA(Ile) | cytosol | 6.1.1.5 | - | -
LEUTRS: Leucyl-tRNA synthetase | ATP + L-Leucine + tRNA(Leu) => Diphosphate + AMP + L-Leucyl-tRNA(Leu) | cytosol | 6.1.1.4 | - | -
GLYTRS: Glycyl-tRNA synthetase | ATP + Glycine + tRNA(Gly) => Diphosphate + AMP + Glycyl-tRNA(Gly) | cytosol | 6.1.1.14 | - | -
HISTRS: Histidyl-tRNA synthetase | ATP + L-Histidine + tRNA(His) => Diphosphate + AMP + L-Histidyl-tRNA(His) | cytosol | 6.1.1.21 | - | -
CYSTRS: Cysteinyl-tRNA synthetase | ATP + L-Cysteine + tRNA(Cys) => Diphosphate + AMP + L-Cysteinyl-tRNA(Cys) | cytosol | 6.1.1.15, 6.1.1.16 | - | -
METTRS: Methionyl-tRNA synthetase | ATP + L-Methionine + tRNA(Met) => Diphosphate + AMP + L-Methionyl-tRNA (Met) | cytosol | 6.1.1.10 | - | -
FMETTRS: Methionyl-tRNA formyltransferase | 10-Formyltetrahydrofolate + L-Methionyl-tRNA (Met) => H+ + 5,6,7,8-Tetrahydrofolate + N-Formylmethionyl-tRNA | cytosol | 2.1.2.9 | - | -
TYRTRS: tyrosyl-tRNA synthetase | ATP + L-Tyrosine + tRNA(Tyr) => Diphosphate + AMP + L-Tyrosyl-tRNA(Tyr) | cytosol | 6.1.1.1 | - | -
VALTRS: Valyl-tRNA synthetase | ATP + L-Valine + tRNA(Val) => Diphosphate + AMP + L-Valyl-tRNA(Val) | cytosol | 6.1.1.9 | - | -
PHETRS: Phenylalanyl-tRNA synthetase | ATP + L-Phenylalanine + tRNA(Phe) <=> Diphosphate + AMP + L-Phenylalanyl-tRNA(Phe) | cytosol | 6.1.1.20 | - | -